alpha-Linolenic acid metabolism in Limosilactobacillus reuteri
Subsystem of Lactobacillus reuteri strain 601l (Tjmoutinho/Lactobacillus), a genome-scale metabolic model of Limosilactobacillus reuteri. It holds 3 reactions and 1 gene.
The model file names no subsystems; reactions are grouped by the subsystem or pathway that their identifiers have in BiGG, VMH, KEGG or MetaCyc, so a group may be only a fragment of its pathway.

reaction | equation | compartment | EC | gene rule | PMID
rxn07680 | NAD + 3-Hydroxy-OPC8-CoA <=> NADH + H+ + 3-Oxo-OPC8-CoA | cytosol | 1.1.1.211, 1.1.1.35 | 1598_._321_._peg_._886 | -
rxn07688 | NAD + 3-Hydroxy-OPC4-CoA <=> NADH + H+ + 3-Oxo-OPC4-CoA | cytosol | 1.1.1.211, 1.1.1.35 | 1598_._321_._peg_._886 | -
rxn07684 | NAD + 3-Hydroxy-OPC6-CoA <=> NADH + H+ + 3-Oxo-OPC6-CoA | cytosol | 1.1.1.211, 1.1.1.35 | 1598_._321_._peg_._886 | -